A KEGG organism pathway
Organism: Candidatus Nitrosacidococcus tergens (Prokaryotes > Bacteria > other Gammaproteobacteria > Nitrosacidococcus)
The steps and any description are KEGG's general ones. This genome's genes are matched to them by orthology.
Only part of this genome's gene assignments is listed here. (part 5 of 5)

[Further reactions]
  1-(5'-Phosphoribosyl)-5-amino-4-imidazolecarboxamide <=> 5-Amino-4-imidazolecarboxyamide. 1-(5'-Phosphoribosyl)-5-amino-4-imidazolecarboxamide + Diphosphate <=> 5-Amino-4-imidazolecarboxyamide + 5-Phospho-alpha-D-ribose 1-diphosphate (R04378, EC 2.4.2.7). Catalysed by adenine phosphoribosyltransferase: apt.
  Dimethylallyl diphosphate <=> tRNA containing 6-isopentenyladenosine. Dimethylallyl diphosphate + tRNA adenine <=> Diphosphate + tRNA containing 6-isopentenyladenosine (R01122, EC 2.5.1.75). Catalysed by tRNA dimethylallyltransferase: miaA (NSCAC_1623).
  D-Fructose <=> D-Fructose 6-phosphate. ATP + D-Fructose <=> ADP + D-Fructose 6-phosphate (R00760, EC 2.7.1.4). Catalysed by fructokinase: mak (NSCAC_0194).
  D-Fructose <=> D-Fructose 1-phosphate. ATP + D-Fructose <=> ADP + D-Fructose 1-phosphate (R00866, EC 2.7.1.3). Catalysed by ketohexokinase: khk (NSCAC_1404).
  D-Fructose 1-phosphate <=> Glycerone phosphate. D-Fructose 1-phosphate <=> Glycerone phosphate + D-Glyceraldehyde (R02568, EC 4.1.2.13). Catalysed by fructose-bisphosphate aldolase, class II: fba.
  D-Mannose <=> D-Mannose 6-phosphate. Protein N(pi)-phospho-L-histidine + D-Mannose <=> Protein histidine + D-Mannose 6-phosphate (R02630, EC 2.7.1.191). Catalysed by mannose PTS system EIIA component: NSCAC_1586.
  beta-D-Glucose <=> beta-D-Glucose 6-phosphate. ATP + beta-D-Glucose <=> ADP + beta-D-Glucose 6-phosphate (R01600, EC 2.7.1.2). Catalysed by glucokinase: glk.
  CMP <=> Cytidine. CMP + H2O <=> Cytidine + Orthophosphate (R00511, EC 3.1.3.5). Catalysed by 5'/3'-nucleotidase: surE.
  CDP <=> CMP. ATP + CMP <=> ADP + CDP (R00512, EC 2.7.4.25). Catalysed by CMP/dCMP kinase: cmk (NSCAC_0885).
  dCTP <=> dUTP. dCTP + H2O <=> dUTP + Ammonia (R02325, EC 3.5.4.13). Catalysed by dCTP deaminase: dcd (NSCAC_1198).
  dUDP <=> dUMP. ATP + dUMP <=> ADP + dUDP (R02098, EC 2.7.4.9). Catalysed by dTMP kinase: tmk.
  D-Lysine <=> 6-Amino-2-oxohexanoate. D-Lysine + 2-Oxo acid <=> 6-Amino-2-oxohexanoate + D-Amino acid (R02851, EC 2.6.1.21). Catalysed by D-alanine transaminase: dat.
  L-Serine <=> 5,10-Methylenetetrahydromethanopterin. L-Serine + 5,6,7,8-Tetrahydromethanopterin <=> 5,10-Methylenetetrahydromethanopterin + Glycine + H2O (R09099, EC 2.1.2.1). Catalysed by glycine hydroxymethyltransferase: glyA.
  Chitobiose <=> N-Acetyl-D-glucosamine. Chitobiose + H2O <=> 2 N-Acetyl-D-glucosamine (R00022, EC 3.2.1.52). Catalysed by beta-N-acetylhexosaminidase: nagZ (NSCAC_1166).
  Uroporphyrinogen I <=> Coproporphyrinogen I. Uroporphyrinogen I <=> Coproporphyrinogen I + 4 CO2 (R04972, EC 4.1.1.37). Catalysed by uroporphyrinogen decarboxylase: hemE.
  Heme <=> Heme O. Heme + H2O + trans,trans-Farnesyl diphosphate <=> Heme O + Diphosphate (R07411, EC 2.5.1.141). Catalysed by heme o synthase: ctaB (NSCAC_1713).
  Heme O <=> Heme A. Heme O + H2O + 2 Acceptor <=> Heme A + 2 Reduced acceptor (R07412, EC 1.17.99.9). Catalysed by heme a synthase: ctaA (NSCAC_1714).
  Hydroxyproline <=> L-1-Pyrroline-3-hydroxy-5-carboxylate. Hydroxyproline + NAD+ <=> L-1-Pyrroline-3-hydroxy-5-carboxylate + NADH + H+ (R03291, EC 1.5.1.2). Catalysed by pyrroline-5-carboxylate reductase: proC.
  Hydroxyproline <=> L-1-Pyrroline-3-hydroxy-5-carboxylate. Hydroxyproline + NADP+ <=> L-1-Pyrroline-3-hydroxy-5-carboxylate + NADPH + H+ (R03293, EC 1.5.1.2). Catalysed by pyrroline-5-carboxylate reductase: proC.
  alpha-D-Ribose 1-phosphate <=> D-Ribose 5-phosphate (R01057, EC 5.4.2.2). Catalysed by phosphoglucomutase: pgm; phosphomannomutase / phosphoglucomutase: algC.
  UMP <=> Uridine. UMP + H2O <=> Uridine + Orthophosphate (R00963, EC 3.1.3.5). Catalysed by 5'/3'-nucleotidase: surE.
  Thiamin diphosphate <=> Thiamin triphosphate. Thiamin diphosphate + ADP <=> Thiamin triphosphate + AMP (R11319, EC 2.7.4.3). Catalysed by adenylate kinase: adk.
  1-Phosphatidyl-D-myo-inositol <=> Inositol 1-phosphate. 1-Phosphatidyl-D-myo-inositol + H2O <=> Inositol 1-phosphate + 1,2-Diacyl-sn-glycerol (R03332, EC 3.1.4.3). Catalysed by phospholipase C: NSCAC_0466.
  Inositol 1-phosphate <=> myo-Inositol. Inositol 1-phosphate + H2O <=> myo-Inositol + Orthophosphate (R01185, EC 3.1.3.25). Catalysed by myo-inositol-1(or 4)-monophosphatase: NSCAC_0864, suhB.
  2-Polyprenyl-6-methoxy-1,4-benzoquinone <=> 2-Polyprenyl-3-methyl-6-methoxy-1,4-benzoquinone. 2-Polyprenyl-6-methoxy-1,4-benzoquinone + S-Adenosyl-L-methionine <=> 2-Polyprenyl-3-methyl-6-methoxy-1,4-benzoquinone + S-Adenosyl-L-homocysteine (R08774). Catalysed by demethylmenaquinone methyltransferase / 2-methoxy-6-polyprenyl-1,4-benzoquinol methylase: ubiE.
  2-Polyprenyl-3-methyl-6-methoxy-1,4-benzoquinone <=> 2-Polyprenyl-3-methyl-5-hydroxy-6-methoxy-1,4-benzoquinone. 2-Polyprenyl-3-methyl-6-methoxy-1,4-benzoquinone + Reduced acceptor + Oxygen <=> 2-Polyprenyl-3-methyl-5-hydroxy-6-methoxy-1,4-benzoquinone + Acceptor + H2O (R08775, EC 1.14.13.-). Catalysed by 3-demethoxyubiquinol 3-hydroxylase: coq.
  meso-2,6-Diaminoheptanedioate <=> UDP-N-acetylmuramoyl-L-alanyl-gamma-D-glutamyl-meso-2,6-diaminopimelate. ATP + UDP-N-acetylmuramoyl-L-alanyl-D-glutamate + meso-2,6-Diaminoheptanedioate <=> ADP + Orthophosphate + UDP-N-acetylmuramoyl-L-alanyl-gamma-D-glutamyl-meso-2,6-diaminopimelate (R02788, EC 6.3.2.13). Catalysed by UDP-N-acetylmuramoyl-L-alanyl-D-glutamate--2,6-diaminopimelate ligase: murE (NSCAC_1422).
  UDP-N-acetylmuramoyl-L-alanyl-gamma-D-glutamyl-meso-2,6-diaminopimelate <=> UDP-N-acetylmuramoyl-L-alanyl-D-glutamyl-6-carboxy-L-lysyl-D-alanyl-D-alanine. ATP + UDP-N-acetylmuramoyl-L-alanyl-gamma-D-glutamyl-meso-2,6-diaminopimelate + D-Alanyl-D-alanine <=> ADP + Orthophosphate + UDP-N-acetylmuramoyl-L-alanyl-D-glutamyl-6-carboxy-L-lysyl-D-alanyl-D-alanine (R04617, EC 6.3.2.10). Catalysed by UDP-N-acetylmuramoyl-tripeptide--D-alanyl-D-alanine ligase: murF (NSCAC_1421).
  UDP-N-acetylmuramoyl-L-alanyl-D-glutamyl-6-carboxy-L-lysyl-D-alanyl-D-alanine <=> Undecaprenyl-diphospho-N-acetylmuramoyl-L-alanyl-D-glutamyl-meso-2,6-diaminopimeloyl-D-alanyl-D-alanine. UDP-N-acetylmuramoyl-L-alanyl-D-glutamyl-6-carboxy-L-lysyl-D-alanyl-D-alanine + di-trans,poly-cis-Undecaprenyl phosphate <=> UMP + Undecaprenyl-diphospho-N-acetylmuramoyl-L-alanyl-D-glutamyl-meso-2,6-diaminopimeloyl-D-alanyl-D-alanine (R05630, EC 2.7.8.13). Catalysed by phospho-N-acetylmuramoyl-pentapeptide-transferase: mraY (NSCAC_1420).
  Undecaprenyl-diphospho-N-acetylmuramoyl-L-alanyl-D-glutamyl-meso-2,6-diaminopimeloyl-D-alanyl-D-alanine <=> Undecaprenyl-diphospho-N-acetylmuramoyl-(N-acetylglucosamine)-L-alanyl-D-glutamyl-meso-2,6-diaminopimeloyl-D-alanyl-D-alanine. Undecaprenyl-diphospho-N-acetylmuramoyl-L-alanyl-D-glutamyl-meso-2,6-diaminopimeloyl-D-alanyl-D-alanine + UDP-N-acetyl-alpha-D-glucosamine <=> Undecaprenyl-diphospho-N-acetylmuramoyl-(N-acetylglucosamine)-L-alanyl-D-glutamyl-meso-2,6-diaminopimeloyl-D-alanyl-D-alanine + UDP (R05032, EC 2.4.1.227). Catalysed by UDP-N-acetylglucosamine--N-acetylmuramyl-(pentapeptide) pyrophosphoryl-undecaprenol N-acetylglucosamine transferase: murG (NSCAC_1417).
  O-Succinyl-L-homoserine <=> L-Homocysteine. O-Succinyl-L-homoserine + Hydrogen sulfide <=> L-Homocysteine + Succinate (R01288, EC 2.5.1.-). Catalysed by O-succinylhomoserine sulfhydrylase: metZ (NSCAC_1004).
  Nicotinate D-ribonucleotide <=> Nicotinate D-ribonucleoside. Nicotinate D-ribonucleotide + H2O <=> Nicotinate D-ribonucleoside + Orthophosphate (R03346, EC 3.1.3.5). Catalysed by 5'/3'-nucleotidase: surE.
  NAD+ <=> NADP+. ATP + NAD+ <=> ADP + NADP+ (R00104, EC 2.7.1.23). Catalysed by NAD+ kinase: yfjB (NSCAC_1191).
  NAD+ <=> NADP+. NADPH + NAD+ + H+ <=> NADP+ + NADH + H+ (R13176, EC 7.1.1.1). Catalysed by proton-translocating NAD(P)+ transhydrogenase subunit alpha: pntA (NSCAC_0084); proton-translocating NAD(P)+ transhydrogenase subunit beta: pntB (NSCAC_0083).
  dGDP <=> dGTP. dGTP + Pyruvate <=> dGDP + Phosphoenolpyruvate (R01858, EC 2.7.1.40). Catalysed by pyruvate kinase: pykA, pyk.
  dGDP <=> dGMP. ATP + dGMP <=> ADP + dGDP (R02090, EC 2.7.4.8). Catalysed by guanylate kinase: gmk.
  dCDP <=> dCMP. ATP + dCMP <=> ADP + dCDP (R01665, EC 2.7.4.25). Catalysed by CMP/dCMP kinase: cmk.
  L-Alanine <=> D-Alanine (R00401, EC 5.1.1.1). Catalysed by alanine racemase: alr (NSCAC_0159).
  Formylmethanofuran <=> Formate. Formylmethanofuran + H2O <=> Formate + Methanofuran (R08060, EC 1.2.7.12). Catalysed by formylmethanofuran dehydrogenase subunit A: fhcA.
  D-Arginine <=> 5-Guanidino-2-oxopentanoate. D-Arginine + 2-Oxo acid <=> 5-Guanidino-2-oxopentanoate + D-Amino acid (R02924, EC 2.6.1.21). Catalysed by D-alanine transaminase: dat.
  Indole <=> L-Tryptophan. L-Serine + Indole <=> L-Tryptophan + H2O (R00674, EC 4.2.1.20). Catalysed by tryptophan synthase alpha chain: trpA; tryptophan synthase beta chain: trpB.
  Thymidine <=> dTMP. dTMP + H2O <=> Thymidine + Orthophosphate (R01569, EC 3.1.3.5). Catalysed by 5'/3'-nucleotidase: surE.
  7,8-Diaminononanoate <=> 8-Amino-7-(carboxyamino)nonanoate. 7,8-Diaminononanoate + CO2 <=> 8-Amino-7-(carboxyamino)nonanoate (R12933, EC 6.3.3.3). Catalysed by dethiobiotin synthetase: bioD.
  Urea <=> HCO3-. Urea + 2 H2O <=> HCO3- + 2 Ammonia (R13420, EC 3.5.1.5). Catalysed by urease subunit alpha: ureC (NSCAC_0479); urease subunit beta: ureB (NSCAC_0478); urease subunit gamma: ureA (NSCAC_0477).
  HCO3- <=> CO2. HCO3- + H+ <=> CO2 + H2O (R10092, EC 4.2.1.1). Catalysed by carbonic anhydrase: can1 (NSCAC_0743), can2 (NSCAC_0938).
  Maltose <=> D-Glucose. Amylose + n D-Glucose <=> n Maltose (R05196, EC 2.4.1.25). Catalysed by 4-alpha-glucanotransferase: malQ.
  4a-Hydroxytetrahydrobiopterin <=> Dihydrobiopterin. 4a-Hydroxytetrahydrobiopterin <=> Dihydrobiopterin + H2O (R04734, EC 4.2.1.96). Catalysed by 4a-hydroxytetrahydrobiopterin dehydratase: NSCAC_0127.
  Tetrahydrobiopterin <=> 7,8-Dihydrobiopterin. Tetrahydrobiopterin + NADP+ <=> 7,8-Dihydrobiopterin + NADPH + H+ (R11765, EC 1.5.1.3). Catalysed by dihydrofolate reductase: dfrA.
  O-Acetyl-L-serine <=> S-Sulfo-L-cysteine. O-Acetyl-L-serine + Thiosulfate <=> S-Sulfo-L-cysteine + Acetate (R03132, EC 2.5.1.144). Catalysed by S-sulfo-L-cysteine synthase (O-acetyl-L-serine-dependent): cysM (NSCAC_0395).
  Reduced FMN <=> Prenylated FMNH2. Dimethylallyl phosphate + Reduced FMN <=> Prenylated FMNH2 + Orthophosphate (R11225, EC 2.5.1.129). Catalysed by flavin prenyltransferase: NSCAC_0331.
  Formaldehyde <=> Formate. Formaldehyde + NAD+ + H2O <=> Formate + NADH + H+ (R00604, EC 1.2.1.46). Catalysed by glutathione-independent formaldehyde dehydrogenase: fdhA (NSCAC_1161).
  S-(Hydroxymethyl)glutathione <=> S-Formylglutathione. S-(Hydroxymethyl)glutathione + NAD+ <=> S-Formylglutathione + NADH + H+ (R06983, EC 1.1.1.284). Catalysed by S-(hydroxymethyl)glutathione dehydrogenase / alcohol dehydrogenase: frmA.
  S-Formylglutathione <=> Formate. S-Formylglutathione + H2O <=> Formate + Glutathione (R00527, EC 3.1.2.12). Catalysed by S-formylglutathione hydrolase: frmB (NSCAC_0626).
  Propanoate <=> Propanoyl-CoA. ATP + Propanoate + CoA <=> AMP + Diphosphate + Propanoyl-CoA (R00925, EC 6.2.1.1). Catalysed by acetyl-CoA synthetase: acs.
  D-Tagatose 6-phosphate <=> D-Tagatose 1,6-bisphosphate. D-Tagatose 6-phosphate + ATP <=> D-Tagatose 1,6-bisphosphate + ADP (R03236, EC 2.7.1.11). Catalysed by ATP-dependent phosphofructokinase / diphosphate-dependent phosphofructokinase: pfp.
  myo-Inositol 4-phosphate <=> myo-Inositol. myo-Inositol 4-phosphate + H2O <=> myo-Inositol + Orthophosphate (R01186, EC 3.1.3.25). Catalysed by myo-inositol-1(or 4)-monophosphatase: NSCAC_0864, suhB.
  N-Carbamoylputrescine <=> Putrescine. N-Carbamoylputrescine + H2O <=> Putrescine + CO2 + Ammonia (R01152, EC 3.5.1.53). Catalysed by N-carbamoylputrescine amidase: NSCAC_1239.
  3,4-Dihydroxymandelaldehyde <=> 3,4-Dihydroxyphenylethyleneglycol. 3,4-Dihydroxyphenylethyleneglycol + NAD+ <=> 3,4-Dihydroxymandelaldehyde + NADH + H+ (R04880, EC 1.1.1.1). Catalysed by S-(hydroxymethyl)glutathione dehydrogenase / alcohol dehydrogenase: frmA.
  3'-Phosphoadenylyl sulfate <=> Adenylyl sulfate. 3'-Phosphoadenylyl sulfate + H2O <=> Adenylyl sulfate + Orthophosphate (R00508, EC 3.1.3.7). Catalysed by 3'(2'), 5'-bisphosphate nucleotidase: cysQ (NSCAC_0304).
  sn-Glycerol 3-phosphate <=> Glycerone phosphate. sn-Glycerol 3-phosphate + NAD+ <=> Glycerone phosphate + NADH + H+ (R00842, EC 1.1.1.94). Catalysed by glycerol-3-phosphate dehydrogenase (NAD(P)+): gpsA (NSCAC_0017).
  sn-Glycerol 3-phosphate <=> Glycerone phosphate. sn-Glycerol 3-phosphate + NADP+ <=> Glycerone phosphate + NADPH + H+ (R00844, EC 1.1.1.94). Catalysed by glycerol-3-phosphate dehydrogenase (NAD(P)+): gpsA.
  sn-Glycerol 3-phosphate <=> 1-Acyl-sn-glycerol 3-phosphate. Acyl phosphate + sn-Glycerol 3-phosphate <=> 1-Acyl-sn-glycerol 3-phosphate + Orthophosphate (R12241, EC 2.3.1.275). Catalysed by acyl phosphate:glycerol-3-phosphate acyltransferase: plsY (NSCAC_0022).
  CDP-diacylglycerol <=> Phosphatidylglycerophosphate. CDP-diacylglycerol + sn-Glycerol 3-phosphate <=> CMP + Phosphatidylglycerophosphate (R01801, EC 2.7.8.5). Catalysed by CDP-diacylglycerol---glycerol-3-phosphate 3-phosphatidyltransferase: pgsA (NSCAC_0933).
  D-Glucose 6-phosphate <=> D-Glucose. ATP + D-Glucose <=> ADP + D-Glucose 6-phosphate (R00299, EC 2.7.1.2). Catalysed by glucokinase: glk.
  D-Glucose 6-phosphate <=> D-Fructose 6-phosphate (R00771, EC 5.3.1.9). Catalysed by glucose-6-phosphate isomerase: pgi.
  D-Ornithine <=> 5-Amino-2-oxopentanoic acid. D-Ornithine + 2-Oxo acid <=> 5-Amino-2-oxopentanoic acid + D-Amino acid (R02459, EC 2.6.1.21). Catalysed by D-alanine transaminase: dat.
  Glutathione <=> Cys-Gly. Glutathione + H2O <=> Cys-Gly + L-Glutamate (R00494, EC 3.4.19.13). Catalysed by gamma-glutamyltranspeptidase / glutathione hydrolase: ggt (NSCAC_1318).
  Cys-Gly <=> Glycine + L-Cysteine. Cys-Gly + H2O <=> L-Cysteine + Glycine (R00899, EC 3.4.11.1, 3.4.11.2). Catalysed by leucyl aminopeptidase: pepA (NSCAC_0736); aminopeptidase N: pepN (NSCAC_0555).
  Glutathione <=> (5-L-Glutamyl)-L-amino acid. Glutathione + L-Amino acid <=> Cys-Gly + (5-L-Glutamyl)-L-amino acid (R01262, EC 2.3.2.2). Catalysed by gamma-glutamyltranspeptidase / glutathione hydrolase: ggt.
  Glutathione <=> R-S-Glutathione. RX + Glutathione <=> Halide + R-S-Glutathione (R03522, EC 2.5.1.18). Catalysed by glutathione S-transferase: gst (NSCAC_0592).
  R-S-Glutathione <=> R-S-Cysteinylglycine. R-S-Glutathione + H2O <=> R-S-Cysteinylglycine + L-Glutamate (R03916, EC 2.3.2.2). Catalysed by gamma-glutamyltranspeptidase / glutathione hydrolase: ggt.
  R-S-Cysteinylglycine <=> S-Substituted L-cysteine. R-S-Cysteinylglycine + H2O <=> S-Substituted L-cysteine + Glycine (R04951, EC 3.4.11.1, 3.4.11.2). Catalysed by leucyl aminopeptidase: pepA; aminopeptidase N: pepN.
  Glutathione disulfide <=> Glutathione. 2 Glutathione + NADP+ <=> Glutathione disulfide + NADPH + H+ (R00115, EC 1.8.1.7). Catalysed by glutathione reductase (NADPH): gor (NSCAC_0989).
  Glutathione disulfide <=> Glutathione. Hydrogen peroxide + 2 Glutathione <=> Glutathione disulfide + 2 H2O (R00274, EC 1.11.1.9). Catalysed by glutathione peroxidase: bsaA (NSCAC_0319).
  L-Fucose <=> L-Fucono-1,5-lactone. L-Fucose + NAD+ <=> L-Fucono-1,5-lactone + NADH + H+ (R08926, EC 1.1.1.122). Catalysed by D-threo-aldose 1-dehydrogenase: NSCAC_0161.
  L-Asparagine <=> L-Aspartate. ATP + L-Aspartate + L-Glutamine + H2O <=> AMP + Diphosphate + L-Asparagine + L-Glutamate (R00578, EC 6.3.5.4). Catalysed by asparagine synthase (glutamine-hydrolysing): NSCAC_1337.
  ITP <=> IMP. ITP + H2O <=> IMP + Diphosphate (R00720, EC 3.6.1.66). Catalysed by XTP/dITP diphosphohydrolase: yggV.
  ITP <=> IDP. ATP + IDP <=> ADP + ITP (R00722, EC 2.7.4.6). Catalysed by nucleoside-diphosphate kinase: ndk.
  Ethanol <=> Acetaldehyde. Ethanol + NADP+ <=> Acetaldehyde + NADPH + H+ (R00746, EC 1.1.1.2). Catalysed by alcohol dehydrogenase (NADP+): yahK (NSCAC_0971).
  Ethanol <=> Acetaldehyde. Ethanol + NAD+ <=> Acetaldehyde + NADH + H+ (R00754, EC 1.1.1.1). Catalysed by S-(hydroxymethyl)glutathione dehydrogenase / alcohol dehydrogenase: frmA.
  ADP-ribose <=> D-Ribose 5-phosphate. ADP-ribose + H2O <=> AMP + D-Ribose 5-phosphate (R01054, EC 3.6.1.-). Catalysed by ADP compounds hydrolase: nudE (NSCAC_0303).
  Acyl-[acyl-carrier protein] <=> trans-2,3-Dehydroacyl-[acyl-carrier protein]. Acyl-[acyl-carrier protein] + NADP+ <=> trans-2,3-Dehydroacyl-[acyl-carrier protein] + NADPH + H+ (R01404, EC 1.3.1.10). Catalysed by enoyl-[acyl-carrier protein] reductase I: fabI.
  Deoxycytidine <=> dCMP. dCMP + H2O <=> Deoxycytidine + Orthophosphate (R01664, EC 3.1.3.5). Catalysed by 5'/3'-nucleotidase: surE.
  (R)-S-Lactoylglutathione <=> (R)-Lactate. (R)-S-Lactoylglutathione + H2O <=> Glutathione + (R)-Lactate (R01736, EC 3.1.2.6). Catalysed by hydroxyacylglutathione hydrolase: gloB (NSCAC_0664), ycbL (NSCAC_1033).
  O-Acetyl-L-homoserine <=> L-Homoserine. Acetyl-CoA + L-Homoserine <=> CoA + O-Acetyl-L-homoserine (R01776, EC 2.3.1.31). Catalysed by homoserine O-succinyltransferase/O-acetyltransferase: metA.
  Nicotinamide-beta-riboside <=> Nicotinamide D-ribonucleotide. Nicotinamide D-ribonucleotide + H2O <=> Nicotinamide-beta-riboside + Orthophosphate (R02323, EC 3.1.3.5). Catalysed by 5'/3'-nucleotidase: surE.
  Nicotinamide D-ribonucleotide <=> NAD+. ATP + Nicotinamide D-ribonucleotide <=> Diphosphate + NAD+ (R00137, EC 2.7.7.18). Catalysed by nicotinate-nucleotide adenylyltransferase: nadD.
  Nicotinamide D-ribonucleotide <=> Nicotinate D-ribonucleotide. Nicotinamide D-ribonucleotide + H2O <=> Nicotinate D-ribonucleotide + Ammonia (R02322, EC 3.5.1.42). Catalysed by nicotinamide-nucleotide amidase: ygaD (NSCAC_1104).
  Deoxyuridine <=> dUMP. dUMP + H2O <=> Deoxyuridine + Orthophosphate (R02102, EC 3.1.3.5). Catalysed by 5'/3'-nucleotidase: surE.
  (R)-S-Lactoylglutathione <=> Methylglyoxal. (R)-S-Lactoylglutathione <=> Glutathione + Methylglyoxal (R02530, EC 4.4.1.5). Catalysed by lactoylglutathione lyase: gloA (NSCAC_1531).
  beta-D-Fructose 6-phosphate <=> alpha-D-Glucose 6-phosphate. alpha-D-Glucose 6-phosphate <=> beta-D-Fructose 6-phosphate (R02740, EC 5.3.1.9). Catalysed by glucose-6-phosphate isomerase: pgi.
  3-Oxoacyl-[acyl-carrier protein] <=> (3R)-3-Hydroxyacyl-[acyl-carrier protein]. (3R)-3-Hydroxyacyl-[acyl-carrier protein] + NADP+ <=> 3-Oxoacyl-[acyl-carrier protein] + NADPH + H+ (R02767, EC 1.1.1.100). Catalysed by 3-oxoacyl-[acyl-carrier protein] reductase: fabG.
  (3R)-3-Hydroxyacyl-[acyl-carrier protein] <=> trans-2,3-Dehydroacyl-[acyl-carrier protein]. (3R)-3-Hydroxyacyl-[acyl-carrier protein] <=> trans-2,3-Dehydroacyl-[acyl-carrier protein] + H2O (R10208, EC 4.2.1.59). Catalysed by 3-hydroxyacyl-[acyl-carrier protein] dehydratase / trans-2-decenoyl-[acyl-carrier protein] isomerase: fabA; 3-hydroxyacyl-[acyl-carrier-protein] dehydratase: fabZ.
  UDP-N-acetylmuramoyl-L-alanine <=> UDP-N-acetylmuramoyl-L-alanyl-D-glutamate. ATP + UDP-N-acetylmuramoyl-L-alanine + D-Glutamate <=> ADP + Orthophosphate + UDP-N-acetylmuramoyl-L-alanyl-D-glutamate (R02783, EC 6.3.2.9). Catalysed by UDP-N-acetylmuramoylalanine--D-glutamate ligase: murD (NSCAC_1419).
  UDP-N-acetylmuramoyl-L-alanyl-gamma-D-glutamyl-L-lysine <=> UDPMurNAc(oyl-L-Ala-D-gamma-Glu-L-Lys-D-Ala-D-Ala). ATP + UDP-N-acetylmuramoyl-L-alanyl-gamma-D-glutamyl-L-lysine + D-Alanyl-D-alanine <=> ADP + Orthophosphate + UDPMurNAc(oyl-L-Ala-D-gamma-Glu-L-Lys-D-Ala-D-Ala) (R04573, EC 6.3.2.10). Catalysed by UDP-N-acetylmuramoyl-tripeptide--D-alanyl-D-alanine ligase: murF.
  UDPMurNAc(oyl-L-Ala-D-gamma-Glu-L-Lys-D-Ala-D-Ala) <=> MurAc(oyl-L-Ala-D-gamma-Glu-L-Lys-D-Ala-D-Ala)-diphospho-undecaprenol. UDPMurNAc(oyl-L-Ala-D-gamma-Glu-L-Lys-D-Ala-D-Ala) + di-trans,poly-cis-Undecaprenyl phosphate <=> UMP + MurAc(oyl-L-Ala-D-gamma-Glu-L-Lys-D-Ala-D-Ala)-diphospho-undecaprenol (R05629, EC 2.7.8.13). Catalysed by phospho-N-acetylmuramoyl-pentapeptide-transferase: mraY.
  MurAc(oyl-L-Ala-D-gamma-Glu-L-Lys-D-Ala-D-Ala)-diphospho-undecaprenol <=> Undecaprenyl-diphospho-N-acetylmuramoyl-(N-acetylglucosamine)-L-alanyl-gamma-D-glutamyl-L-lysyl-D-alanyl-D-alanine. MurAc(oyl-L-Ala-D-gamma-Glu-L-Lys-D-Ala-D-Ala)-diphospho-undecaprenol + UDP-N-acetyl-alpha-D-glucosamine <=> Undecaprenyl-diphospho-N-acetylmuramoyl-(N-acetylglucosamine)-L-alanyl-gamma-D-glutamyl-L-lysyl-D-alanyl-D-alanine + UDP (R05662, EC 2.4.1.227). Catalysed by UDP-N-acetylglucosamine--N-acetylmuramyl-(pentapeptide) pyrophosphoryl-undecaprenol N-acetylglucosamine transferase: murG.
  XTP <=> Xanthosine 5'-phosphate. XTP + H2O <=> Xanthosine 5'-phosphate + Diphosphate (R02720, EC 3.6.1.66). Catalysed by XTP/dITP diphosphohydrolase: yggV.
  Pantetheine <=> Pantetheine 4'-phosphate. ATP + Pantetheine <=> ADP + Pantetheine 4'-phosphate (R02971, EC 2.7.1.33). Catalysed by type III pantothenate kinase: coaX.
  UDP-N-acetylmuramoyl-L-alanine <=> UDP-N-acetylmuramate. ATP + UDP-N-acetylmuramate + L-Alanine <=> ADP + Orthophosphate + UDP-N-acetylmuramoyl-L-alanine (R03193, EC 6.3.2.8). Catalysed by UDP-N-acetylmuramate--alanine ligase: murC (NSCAC_1416).
  3'-AMP <=> Adenosine. 3'-AMP + H2O <=> Adenosine + Orthophosphate (R01562, EC 3.1.3.6). Catalysed by 5'/3'-nucleotidase: surE.
  3'-UMP <=> Uridine. 3'-UMP + H2O <=> Uridine + Orthophosphate (R01877, EC 3.1.3.6). Catalysed by 5'/3'-nucleotidase: surE.
  Carbamate <=> Carbamoyl phosphate. ATP + Carbamate <=> ADP + Carbamoyl phosphate (R01395, EC 6.3.5.5). Catalysed by carbamoyl-phosphate synthase large subunit: carB; carbamoyl-phosphate synthase small subunit: carA.
  L-Selenocysteine <=> L-Alanine + Hydrogen selenide. L-Selenocysteine + Reduced acceptor <=> Hydrogen selenide + L-Alanine + Acceptor (R03599, EC 4.4.1.16). Catalysed by cysteine desulfurase / selenocysteine lyase: sufS (NSCAC_1262).
  Glutaminyl-tRNA <=> L-Glutamyl-tRNA(Gln). Glutaminyl-tRNA + L-Glutamate + Orthophosphate + ADP <=> L-Glutamyl-tRNA(Gln) + L-Glutamine + ATP + H2O (R03905, EC 6.3.5.7). Catalysed by aspartyl-tRNA(Asn)/glutamyl-tRNA(Gln) amidotransferase subunit A: gatA (NSCAC_1491); aspartyl-tRNA(Asn)/glutamyl-tRNA(Gln) amidotransferase subunit B: gatB (NSCAC_1365); aspartyl-tRNA(Asn)/glutamyl-tRNA(Gln) amidotransferase subunit C: gatC (NSCAC_1490).
  L-Glutamyl-tRNA(Gln) <=> L-Glutamate. ATP + L-Glutamate + tRNA(Gln) <=> AMP + Diphosphate + L-Glutamyl-tRNA(Gln) (R03651, EC 6.1.1.24). Catalysed by nondiscriminating glutamyl-tRNA synthetase: gltX.
  3'-CMP <=> Cytidine. 3'-CMP + H2O <=> Cytidine + Orthophosphate (R02370, EC 3.1.3.6). Catalysed by 5'/3'-nucleotidase: surE.
  2-Aminoethylphosphonate <=> Phosphonoacetaldehyde. 2-Aminoethylphosphonate + Pyruvate <=> Phosphonoacetaldehyde + L-Alanine (R04152, EC 2.6.1.37). Catalysed by 2-aminoethylphosphonate-pyruvate transaminase: phnW (NSCAC_0556).
  O-1-Alk-1-enyl-2-acyl-sn-glycero-3-phosphoethanolamine <=> 1-Alkenyl-2-acylglycerol. O-1-Alk-1-enyl-2-acyl-sn-glycero-3-phosphoethanolamine + H2O <=> 1-Alkenyl-2-acylglycerol + Ethanolamine phosphate (R07381, EC 3.1.4.3). Catalysed by phospholipase C: NSCAC_0466.
  5-Hydroxykynurenamine <=> 5-Hydroxykynurenine. 5-Hydroxykynurenamine + CO2 <=> 5-Hydroxykynurenine (R04909, EC 4.1.1.28). Catalysed by aromatic-L-amino-acid/L-tryptophan decarboxylase: DDC.
  Selenohomocysteine <=> L-Selenomethionine. Selenohomocysteine + 5-Methyltetrahydropteroyltri-L-glutamate <=> L-Selenomethionine + Tetrahydropteroyltri-L-glutamate (R09365, EC 2.1.1.14). Catalysed by 5-methyltetrahydropteroyltriglutamate--homocysteine methyltransferase: metE.
  L-Selenomethionine <=> Selenomethionyl-tRNA(Met). ATP + L-Selenomethionine + tRNA(Met) <=> AMP + Diphosphate + Selenomethionyl-tRNA(Met) (R04773, EC 6.1.1.10). Catalysed by methionyl-tRNA synthetase: metG (NSCAC_0837).
  Guanosine 3'-phosphate <=> Guanosine. Guanosine 3'-phosphate + H2O <=> Guanosine + Orthophosphate (R02148, EC 3.1.3.6). Catalysed by 5'/3'-nucleotidase: surE.
  trans-3-Chloroallyl aldehyde <=> trans-3-Chloro-2-propene-1-ol. trans-3-Chloro-2-propene-1-ol + NAD+ <=> trans-3-Chloroallyl aldehyde + NADH + H+ (R05233, EC 1.1.1.1). Catalysed by S-(hydroxymethyl)glutathione dehydrogenase / alcohol dehydrogenase: frmA.
  cis-3-Chloroallyl aldehyde <=> cis-3-Chloro-2-propene-1-ol. cis-3-Chloro-2-propene-1-ol + NAD+ <=> cis-3-Chloroallyl aldehyde + NADH + H+ (R05234, EC 1.1.1.1). Catalysed by S-(hydroxymethyl)glutathione dehydrogenase / alcohol dehydrogenase: frmA.
  Cyanuric acid <=> 1-Carboxybiuret. Cyanuric acid + H2O <=> 1-Carboxybiuret (R12332, EC 3.5.2.15). Catalysed by cyanuric acid amidohydrolase: NSCAC_1002.
  (S)-2-Aminobutanoate <=> 2-Oxobutanoate. (S)-2-Aminobutanoate + 2-Oxoglutarate <=> 2-Oxobutanoate + L-Glutamate (R10991, EC 2.6.1.42). Catalysed by branched-chain amino acid aminotransferase: ilvE.
  (S)-2-Aminobutanoate <=> gamma-L-Glutamyl-L-2-aminobutyrate. ATP + L-Glutamate + (S)-2-Aminobutanoate <=> ADP + Orthophosphate + gamma-L-Glutamyl-L-2-aminobutyrate (R10993, EC 6.3.2.2). Catalysed by glutamate---cysteine ligase: gshA.
  Acyl-[acyl-carrier protein] <=> Acyl phosphate. Acyl-[acyl-carrier protein] + Orthophosphate <=> Acyl phosphate + Acyl-carrier protein (R12240, EC 2.3.1.274). Catalysed by phosphate acyltransferase: plsX (NSCAC_0918).
  Acyl-[acyl-carrier protein] + Malonyl-[acyl-carrier protein] <=> 3-Oxoacyl-[acyl-carrier protein] + CO2 + Acyl-carrier protein (R02768, EC 2.3.1.179, 2.3.1.41). Catalysed by 3-oxoacyl-[acyl-carrier-protein] synthase I: fabB; 3-oxoacyl-[acyl-carrier-protein] synthase II: fabF.

[Other genes on the map]
  petA (NSCAC_0091): ubiquinol-cytochrome c reductase iron-sulfur subunit [K00411; EC 7.1.1.8]
  petB (NSCAC_0090): ubiquinol-cytochrome c reductase cytochrome b subunit [K00412]
  petC (NSCAC_0089): ubiquinol-cytochrome c reductase cytochrome c1 subunit [K00413]
  atpB (NSCAC_1774): F-type H+-transporting ATPase subunit a [K02108]
  atpF (NSCAC_1772): F-type H+-transporting ATPase subunit b [K02109]
  atpE (NSCAC_1773): F-type H+-transporting ATPase subunit c [K02110]
  atpA (NSCAC_1770): F-type H+/Na+-transporting ATPase subunit alpha [K02111; EC 7.1.2.2, 7.2.2.1]
  atpD (NSCAC_1768): F-type H+/Na+-transporting ATPase subunit beta [K02112; EC 7.1.2.2, 7.2.2.1]
  atpH (NSCAC_1771): F-type H+-transporting ATPase subunit delta [K02113]
  atpC (NSCAC_1767): F-type H+-transporting ATPase subunit epsilon [K02114]
  atpG (NSCAC_1769): F-type H+-transporting ATPase subunit gamma [K02115]
  ctaG (NSCAC_1719): cytochrome c oxidase assembly protein subunit 11 [K02258]
  coxA (NSCAC_0137): cytochrome c oxidase subunit I [K02274; EC 7.1.1.9]
  ctaD (NSCAC_1721): cytochrome c oxidase subunit I [K02274; EC 7.1.1.9]
  coxB (NSCAC_0136): cytochrome c oxidase subunit II [K02275; EC 7.1.1.9]
  ctaC (NSCAC_1722): cytochrome c oxidase subunit II [K02275; EC 7.1.1.9]
  ctaE (NSCAC_1718): cytochrome c oxidase subunit III [K02276; EC 7.1.1.9]
  ftsI (NSCAC_1423): cell division protein FtsI (penicillin-binding protein 3) [K03587; EC 3.4.16.4]
  mrcA (NSCAC_0063): penicillin-binding protein 1A [K05366; EC 2.4.99.28, 3.4.16.4]
  dacC (NSCAC_1486): serine-type D-Ala-D-Ala carboxypeptidase (penicillin-binding protein 5/6) [K07258; EC 3.4.16.4]

Name of this pathway: Metabolic pathways - Candidatus Nitrosacidococcus tergens
KEGG pathway ntg01100

[Modules complete in this genome]
  Valine/isoleucine biosynthesis, pyruvate => valine / 2-oxobutanoate => isoleucine (M00019)
  Serine biosynthesis, glycerate-3P => serine (M00020)
  Tryptophan biosynthesis, chorismate => tryptophan (M00023)
  Riboflavin biosynthesis, plants and bacteria, GTP => riboflavin/FMN/FAD (M00125)
  Ornithine biosynthesis, glutamate => ornithine (M00028)
  Adenine ribonucleotide biosynthesis, IMP => ADP,ATP (M00049)
  Guanine ribonucleotide biosynthesis, IMP => GDP,GTP (M00050)
  Pyrimidine ribonucleotide biosynthesis, UMP => UDP/UTP,CDP/CTP (M00052)
  Deoxyribonucleotide biosynthesis, ADP/GDP/CDP/UDP => dATP/dGTP/dCTP/dUTP (M00053)
  beta-Oxidation, acyl-CoA synthesis (M00086)
  CMP-KDO biosynthesis, ribulose-5P => CMP-KDO (M00063)
  ADP-LDmanHep biosynthesis, sedoheptulose-7P => ADP-LDmanHep (M00064)
  NADH:quinone oxidoreductase, prokaryotes (M00144)
  Citrate cycle, first carbon oxidation, oxaloacetate => 2-oxoglutarate (M00010)
  Glycolysis, core module involving three-carbon compounds (M00002)
  Pentose phosphate pathway (Pentose phosphate cycle) (M00004)
  PRPP biosynthesis, ribose-5P => PRPP (M00005)
  Pentose phosphate pathway, oxidative phase, glucose-6P => ribulose-5P (M00006)
  Glycolysis (Embden-Meyerhof pathway), glucose => pyruvate (M00001)
  NAD biosynthesis, aspartate => quinolinate => NAD (M00115)
  Ubiquinone biosynthesis, prokaryotes, chorismate (+ polyprenyl-PP) => ubiquinol (M00117)
  Pentose phosphate pathway, non-oxidative phase, fructose-6P => ribose-5P (M00007)
  Proline biosynthesis, glutamate => proline (M00015)
  Lysine biosynthesis, succinyl-DAP pathway, aspartate => lysine (M00016)
  Coenzyme A biosynthesis, pantothenate => CoA (M00120)
  Heme biosynthesis, plants and bacteria, glutamate => heme (M00121)
  Biotin biosynthesis, pimeloyl-ACP/CoA => biotin (M00123)
  Assimilatory sulfate reduction, sulfate => H2S (M00176)
  Cytochrome bc1 complex respiratory unit (M00151)
  Cytochrome c oxidase, prokaryotes (M00155)
  UDP-Glc biosynthesis, Glc => UDP-Glc (M00549)
  Glycine cleavage system (M00621)
  Isoleucine biosynthesis, threonine => 2-oxobutanoate => isoleucine (M00570)
  Pimeloyl-ACP biosynthesis, BioC-BioH pathway, malonyl-ACP => pimeloyl-ACP (M00572)
  F-type ATPase, prokaryotes and chloroplasts (M00157)
  Leucine biosynthesis, 2-oxoisovalerate => 2-oxoisocaproate (M00432)
  Fatty acid biosynthesis, initiation (M00082)
  Fatty acid biosynthesis, elongation (M00083)
  Pyruvate oxidation, pyruvate => acetyl-CoA (M00307)
  Phosphatidylethanolamine (PE) biosynthesis, PA => PS => PE (M00093)
  Reductive pentose phosphate cycle (Calvin cycle) (M00165)
  Arginine biosynthesis, ornithine => arginine (M00844)
  dTDP-L-Rha biosynthesis, Glc-1P => dTDP-L-Rha (M00793)
  Lipoic acid biosynthesis, plants and bacteria, octanoyl-ACP => dihydrolipoyl-E2/H (M00881)
  Pyrimidine deoxyribonucleotide biosynthesis, UDP => dTTP (M00938)
  UDP-GlcNAc biosynthesis, prokaryotes, Fru-6P => UDP-GlcNAc (M00909)
  UDP-MurNAc biosynthesis, Fru-6P => UDP-MurNAc (M00995)
  GDP-L-Fuc biosynthesis, GDP-Man => GDP-L-Fuc (M01016)
  PreQ1 biosynthesis, GTP => 7-Aminomethyl-7-deazaguanine (M00988)
  UDP-GlcA/GalA biosynthesis, UDP-Glc => UDP-GlcA => UDP-GalA (M00999)
  GDP-Man biosynthesis, Fru-6P => GDP-Man (M01000)

[Related pathways]
  Glycolysis / Gluconeogenesis; Citrate cycle (TCA cycle); Pentose phosphate pathway; Pentose and glucuronate interconversions; Fructose and mannose metabolism; Galactose metabolism; Ascorbate and aldarate metabolism; Fatty acid biosynthesis; Fatty acid degradation; Mycolic acid biosynthesis; Ubiquinone and other terpenoid-quinone biosynthesis; Oxidative phosphorylation; Arginine biosynthesis; Purine metabolism; Pyrimidine metabolism; Alanine, aspartate and glutamate metabolism; Glycine, serine and threonine metabolism; Monobactam biosynthesis; Cysteine and methionine metabolism; Valine, leucine and isoleucine degradation; Valine, leucine and isoleucine biosynthesis; Lysine biosynthesis; Lysine degradation; Arginine and proline metabolism; Carbapenem biosynthesis; Histidine metabolism; Tyrosine metabolism; Phenylalanine metabolism; Tryptophan metabolism; Phenylalanine, tyrosine and tryptophan biosynthesis; Novobiocin biosynthesis; beta-Alanine metabolism; Phosphonate and phosphinate metabolism; Selenocompound metabolism; Cyanoamino acid metabolism; D-Amino acid metabolism; Glutathione metabolism; Starch and sucrose metabolism; Amino sugar and nucleotide sugar metabolism; Streptomycin biosynthesis; Polyketide sugar unit biosynthesis; Acarbose and validamycin biosynthesis; Lipopolysaccharide biosynthesis; O-Antigen nucleotide sugar biosynthesis; Exopolysaccharide biosynthesis; Peptidoglycan biosynthesis; Teichoic acid biosynthesis; Glycerolipid metabolism; Inositol phosphate metabolism; Glycerophospholipid metabolism; Pyruvate metabolism; Chloroalkane and chloroalkene degradation; Naphthalene degradation; Glyoxylate and dicarboxylate metabolism; Nitrotoluene degradation; Propanoate metabolism; C5-Branched dibasic acid metabolism; One carbon pool by folate; Methane metabolism; Carbon fixation by Calvin cycle; Other carbon fixation pathways; Thiamine metabolism; Riboflavin metabolism; Vitamin B6 metabolism; Nicotinate and nicotinamide metabolism; Pantothenate and CoA biosynthesis; Biotin metabolism; Lipoic acid metabolism; Folate biosynthesis; Atrazine degradation; Porphyrin metabolism; Terpenoid backbone biosynthesis; Carotenoid biosynthesis; Sesquiterpenoid and triterpenoid biosynthesis; Nitrogen metabolism; Sulfur metabolism; Biosynthesis of various antibiotics; Biosynthesis of various plant secondary metabolites; Biosynthesis of unsaturated fatty acids
